GCA_014131695.1 (dienerlab/2026_strain_course): L-tyrosine degradation I
Organism: an organism or community that the file does not name
12 reactions and 2 genes.

reaction | equation | compartment | EC | gene rule | PMID
methionine aminotransferase | L-Tyrosine + 4-methylthio 2-oxobutyrate <=> L-Methionine + p-hydroxyphenylpyruvate | cytosol | 2.6.1.1, 2.6.1.57, 2.6.1.5, 2.6.1.27 | CP036346_1_2566 or CP036346_1_834 | -
2-keto-4-methylthiobutyrate transamination | L-Glutamate + 4-methylthio 2-oxobutyrate <=> 2-Oxoglutarate + L-Methionine | cytosol | 2.6.1.1, 2.6.1.57, 2.6.1.27 | CP036346_1_2566 or CP036346_1_834 | -
L-Aspartate:2-oxoglutarate aminotransferase | 2-Oxoglutarate + L-Aspartate <=> L-Glutamate + Oxaloacetate | cytosol | 2.6.1.1, 2.6.1.57, 2.6.1.27 | CP036346_1_2566 or CP036346_1_834 | -
L-Tryptophan:2-oxoglutarate aminotransferase | 2-Oxoglutarate + L-Tryptophan <=> L-Glutamate + Indolepyruvate | cytosol | 2.6.1.1, 2.6.1.57, 2.6.1.27 | CP036346_1_2566 or CP036346_1_834 | -
L-Phenylalanine:2-oxoglutarate aminotransferase | 2-Oxoglutarate + L-Phenylalanine <=> L-Glutamate + Phenylpyruvate | cytosol | 2.6.1.1, 2.6.1.57, 2.6.1.27 | CP036346_1_2566 or CP036346_1_834 | -
L-Tyrosine:2-oxoglutarate aminotransferase | 2-Oxoglutarate + L-Tyrosine <=> L-Glutamate + p-hydroxyphenylpyruvate | cytosol | 2.6.1.1, 2.6.1.57, 2.6.1.27 | CP036346_1_2566 or CP036346_1_834 | -
L-Cysteine:2-oxoglutarate aminotransferase | 2-Oxoglutarate + L-Cysteine <=> L-Glutamate + Mercaptopyruvate | cytosol | 2.6.1.1, 2.6.1.57, 2.6.1.27 | CP036346_1_2566 or CP036346_1_834 | -
L-Cysteate:2-oxoglutarate aminotransferase | 2-Oxoglutarate + L-Cysteate <=> L-Glutamate + 3-Sulfopyruvate | cytosol | 2.6.1.1, 2.6.1.57, 2.6.1.27 | CP036346_1_2566 or CP036346_1_834 | -
3-Sulfino-L-alanine:2-oxoglutarate aminotransferase | 2-Oxoglutarate + 3-Sulfinoalanine <=> L-Glutamate + 3-Sulfinopyruvate | cytosol | 2.6.1.1, 2.6.1.57, 2.6.1.27 | CP036346_1_2566 or CP036346_1_834 | -
5-Hydroxy-L-tryptophan:2-oxoglutarate aminotransferase | 2-Oxoglutarate + 5-Hydroxy-L-tryptophan <=> L-Glutamate + 5-Hydroxyindolepyruvate | cytosol | 2.6.1.1, 2.6.1.57, 2.6.1.27 | CP036346_1_2566 or CP036346_1_834 | -
L-erythro-4-Hydroxyglutamate:2-oxoglutarate aminotransferase | 2-Oxoglutarate + (2S,4R)-2-amino-4-hydroxypentanedioate <=> L-Glutamate + (2R)-2-hydroxy-4-oxopentanedioate | cytosol | 2.6.1.1, 2.6.1.57, 2.6.1.27 | CP036346_1_2566 or CP036346_1_834 | -
L-arogenate:2-oxoglutarate aminotransferase | Oxaloacetate + Pretyrosine <=> L-Aspartate + Prephenate | cytosol | 2.6.1.1, 2.6.1.57, 2.6.1.27 | CP036346_1_2566 or CP036346_1_834 | -

Genes: CP036346_1_2566, CP036346_1_834